Path2Models BMID000000142321: Benzoate degradation
Organism: Enterobacteriaceae bacterium (strain FGI 57)
21 reactions and 30 genes.
The model assigns no subsystems; reactions are grouped by the KEGG pathway of their KEGG reaction, so a group may be only a fragment of its pathway. Arrows are two-way because the pipeline did not curate directions.

1. (S)-3-Hydroxybutanoyl-CoA hydro-lyase, EC 4.2.1.-, 4.2.1.116, 4.2.1.17, 4.2.1.55
   H2O + crotonoyl-CoA(4-) ⇌ (S)-3-hydroxybutanoyl-CoA(4-)  (intracellular)
   Genes: D782_1326 or D782_2327 or D782_4309

2. (S)-3-Hydroxybutanoyl-CoA:NADP+ oxidoreductase, EC 1.1.1.157, 1.1.1.35
   H(+) + acetoacetyl-CoA(4-) + NADPH ⇌ (S)-3-hydroxybutanoyl-CoA(4-) + NADP(+)  (intracellular)
   Genes: D782_2325 or D782_1326 or D782_4309

3. 4-hydroxybenzoate,NADPH:oxygen oxidoreductase (3-hydroxylating), EC 1.14.13.2, 1.14.13.33
   H2O + 3,4-dihydroxybenzoate + NADP(+) ⇌ H(+) + 4-hydroxybenzoate + dioxygen + NADPH  (intracellular)
   Genes: D782_3906

4. 4-hydroxybenzoate,NADH:oxygen oxidoreductase (3-hydroxylating), EC 1.14.13.33
   H2O + 3,4-dihydroxybenzoate + NAD(+) ⇌ H(+) + NADH(2-) + 4-hydroxybenzoate + dioxygen  (intracellular)
   Genes: D782_3906

5. benzene,NADH:oxygene 1,2-oxidoreductase, EC 1.14.12.3
   H(+) + NADH(2-) + benzene + dioxygen ⇌ cis-1,2-dihydrobenzene-1,2-diol + NAD(+)  (intracellular)
   Genes: D782_0764 or D782_1129

6. (1R,6S)-1,6-dihydroxycyclohexa-2,4-diene-1-carboxylate:NAD+ oxidoreductase (decarboxylating), EC 1.3.1.25
   NADH(2-) + CO(2) + catechol ⇌ (1R,6S)-1,6-dihydroxycyclohexa-2,4-diene-1-carboxylate + NAD(+)  (intracellular)
   Genes: D782_2133

7. R05621, EC 1.14.12.10
   H(+) + NADH(2-) + benzoate + dioxygen ⇌ (1R,6S)-1,6-dihydroxycyclohexa-2,4-diene-1-carboxylate + NAD(+)  (intracellular)
   Genes: D782_2130 or D782_2131 or D782_2132

8. R05622, EC 1.14.12.10
   H(+) + benzoate + dioxygen + NADPH ⇌ (1R,6S)-1,6-dihydroxycyclohexa-2,4-diene-1-carboxylate + NADP(+)  (intracellular)
   Genes: D782_2130 or D782_2131 or D782_2132

9. acetaldehyde:NAD+ oxidoreductase (CoA-acetylating), EC 1.2.1.10
   H(+) + NADH(2-) + acetyl-CoA(4-) ⇌ CoA + acetaldehyde + NAD(+)  (intracellular)
   Genes: D782_1208 or D782_1919 or D782_1986

10. 4-hydroxy-2-oxopentanoate pyruvate-lyase (acetaldehyde-forming), EC 4.1.3.39
   pyruvate + acetaldehyde ⇌ 4-hydroxy-2-oxopentanoate  (intracellular)
   Genes: D782_1987

11. R02601, EC 4.2.1.-, 4.2.1.80
   H2O + 2-Hydroxy-2,4-pentadienoate ⇌ 4-hydroxy-2-oxopentanoate  (intracellular)
   Genes: D782_1985

12. Protocatechuate:oxygen 3,4-oxidoreductase (decyclizing), EC 1.13.11.3
   2 H(+) + 3-carboxy-cis,cis-muconate(3-) ⇌ 3,4-dihydroxybenzoate + dioxygen  (intracellular)
   Genes: D782_2303 or D782_2304

13. Catechol:oxygen 1,2-oxidoreductase(decyclizing), EC 1.13.11.1
   2 H(+) + cis,cis-muconate ⇌ catechol + dioxygen  (intracellular)
   Genes: D782_2129

14. Acetyl-CoA:acetyl-CoA C-acetyltransferase, EC 2.3.1.16, 2.3.1.9
   CoA + acetoacetyl-CoA(4-) ⇌ 2 acetyl-CoA(4-)  (intracellular)
   Genes: D782_0858

15. 2-Carboxy-2,5-dihydro-5-oxofuran-2-acetate lyase (decyclizing), EC 5.5.1.2
   H(+) + 3-carboxy-cis,cis-muconate(3-) ⇌ 2-(carboxylatomethyl)-5-oxo-2,5-dihydro-2-furoate(2-)  (intracellular)
   Genes: D782_2086

16. 4-Carboxymuconolactone carboxy-lyase, EC 4.1.1.44
   H(+) + 2-(carboxylatomethyl)-5-oxo-2,5-dihydro-2-furoate(2-) ⇌ CO(2) + 5-oxo-4,5-dihydro-2-furylacetate  (intracellular)
   Genes: D782_2088 or D782_4419

17. 4-carboxymethylbut-3-en-4-olide enol-lactonohydrolase, EC 3.1.1.24
   H2O + 5-oxo-4,5-dihydro-2-furylacetate ⇌ H(+) + 3-oxoadipate  (intracellular)
   Genes: D782_2087

18. Succinyl-CoA:3-oxoadipate CoA-transferase, EC 2.8.3.6
   3-oxoadipate + succinyl-CoA(5-) ⇌ 3-oxoadipyl-CoA(5-) + succinate(2-)  (intracellular)
   Genes: D782_2083 or D782_2084

19. 5-oxo-2,5-dihydrofuran-2-acetate delta3-delat2-isomerase, EC 5.3.3.4
   5-oxo-2,5-dihydro-2-furylacetate ⇌ 5-oxo-4,5-dihydro-2-furylacetate  (intracellular)
   Genes: D782_2128

20. 2,5-Dihydro-5-oxofuran-2-acetate lyase (decyclizing), EC 5.5.1.1
   H(+) + cis,cis-muconate ⇌ 5-oxo-2,5-dihydro-2-furylacetate  (intracellular)
   Genes: D782_2127

21. R03966, EC 5.3.2.-, 5.3.2.6
   (3E)-2-oxohex-3-enedioate ⇌ (3E)-2-oxohex-3-enedioate  (intracellular)
   Genes: D782_2115 or D782_2807

Genes: D782_1326, D782_2327, D782_4309, D782_0858, D782_1987, D782_1985, D782_0764, D782_1129, D782_3906, D782_2303, D782_2304, D782_2086, D782_2088, D782_4419, D782_2325, D782_2133, D782_2087, D782_2128, D782_2127, D782_2129, D782_2130, D782_2131, D782_2132, D782_2083, D782_2084, D782_2115, D782_2807, D782_1208, D782_1919, D782_1986